4-aminobutanoate degradation III in an organism or community that the file does not name
Subsystem of Faecimonas_sp017886705_corn_gapFilled_adapted (ParkinsonLab/Chicken_microbiome), a genome-scale metabolic model of an organism or community that the file does not name. It holds 4 reactions and 1 gene.

1. Succinate-semialdehyde:NAD+ oxidoreductase, EC 1.2.1.24
   H2O + NAD + 4-Oxobutanoate → 2 H+ + NADH + Succinate  (cytosol)
   Genes: k141_131_7988_9412

2. Succinate-semialdehyde:NADP+ oxidoreductase, EC 1.2.1.79
   H2O + NADP + 4-Oxobutanoate → 2 H+ + NADPH + Succinate  (cytosol)
   Genes: k141_131_7988_9412

3. 4-hydroxybutanoate:NADP+ oxidoreductase, EC 1.2.1.16
   H+ + NADPH + 4-Oxobutanoate → NADP + 4-Hydroxybutanoate  (cytosol)
   Genes: k141_131_7988_9412

4. 4-Hydroxybutanoate:NAD+ oxidoreductase, EC 1.2.1.16
   H+ + NADH + 4-Oxobutanoate ⇌ NAD + 4-Hydroxybutanoate  (cytosol)
   Genes: k141_131_7988_9412